Glycerophospholipid metabolism in an organism or community that the file does not name
Subsystem of XR_SR (itsamit/BovineGut), a genome-scale metabolic model of an organism or community that the file does not name. It holds 12 reactions and 11 genes.
The model file names no subsystems; reactions are grouped by the subsystem or pathway that their identifiers have in BiGG, VMH, KEGG or MetaCyc, so a group may be only a fragment of its pathway.

1. ethanolamine ammonia lyase acetaldehyde forming, EC 4.3.1.7
   Aminoethanol => Acetaldehyde + NH3  (c0sr)
   Genes: fig|6666666.1104745.peg.1768

2. sn-Glycerol-3-phosphate:NADP+ 2-oxidoreductase, EC 1.1.1.94
   NADP + Glycerol-3-phosphate <=> NADPH + H+ + Glycerone-phosphate  (c0sr)
   Genes: fig|6666666.1104745.peg.66 or fig|6666666.1104745.peg.66

3. sn-Glycerol-3-phosphate:NAD+ 2-oxidoreductase, EC 1.1.1.8, 1.1.1.94
   NAD + Glycerol-3-phosphate <=> NADH + H+ + Glycerone-phosphate  (c0sr)
   Genes: fig|6666666.1104745.peg.66 or fig|6666666.1104745.peg.66

4. Acyl-CoA:glycerone-phosphate O-acyltransferase, EC 2.3.1.42
   Acyl-CoA + Glycerone-phosphate <=> Acylglycerone phosphate + CoA  (c0sr)
   Genes: fig|6666666.1104745.peg.2593

5. sn-Glycerol-3-phosphate:(acceptor) 2-oxidoreductase, EC 1.1.5.3, 1.1.99.5
   FAD + H+ + Glycerol-3-phosphate <=> Glycerone-phosphate + FADH2  (c0sr)
   Genes: fig|6666666.1104745.peg.2671 or fig|6666666.1104745.peg.2670

6. CTP:ethanolamine-phosphate cytidylyltransferase, EC 2.7.7.14
   Phosphoethanolamine + CTP <=> PPi + CDPethanolamine  (c0sr)
   Genes: fig|6666666.1104745.peg.1216

7. ethanolamine ammonia lyase acetaldehyde forming, EC 4.3.1.7
   Aminoethanol => Acetaldehyde + NH3  (c0pr)
   Genes: fig|6666666.670881.peg.53

8. sn-Glycerol-3-phosphate:NADP+ 2-oxidoreductase, EC 1.1.1.94
   Glycerol-3-phosphate + NADP <=> NADPH + H+ + Glycerone-phosphate  (c0pr)
   Genes: fig|6666666.670881.peg.1782 or fig|6666666.670881.peg.1782

9. sn-Glycerol-3-phosphate:NAD+ 2-oxidoreductase, EC 1.1.1.8, 1.1.1.94
   NAD + Glycerol-3-phosphate <=> NADH + H+ + Glycerone-phosphate  (c0pr)
   Genes: fig|6666666.670881.peg.1782 or fig|6666666.670881.peg.1782

10. Acyl-CoA:glycerone-phosphate O-acyltransferase, EC 2.3.1.42
   Acyl-CoA + Glycerone-phosphate <=> Acylglycerone phosphate + CoA  (c0pr)
   Genes: fig|6666666.670881.peg.624

11. CTP:ethanolamine-phosphate cytidylyltransferase, EC 2.7.7.14
   Phosphoethanolamine + CTP <=> PPi + CDPethanolamine  (c0pr)
   Genes: fig|6666666.670881.peg.2664

12. CTP:sn-glycerol-3-phosphate cytidylyltransferase, EC 2.7.7.39
   CTP + Glycerol-3-phosphate <=> PPi + CDPglycerol  (c0pr)
   Genes: fig|6666666.670881.peg.1862